Lysine degradation in Halobacterium salinarum (strain ATCC 700922 / JCM 11081 / NRC-1)
Subsystem of Path2Models BMID000000140254, a genome-scale metabolic model of Halobacterium salinarum (strain ATCC 700922 / JCM 11081 / NRC-1). It holds 4 reactions and 5 genes.
The model assigns no subsystems; reactions are grouped by the KEGG pathway of their KEGG reaction, so a group may be only a fragment of its pathway. Arrows are two-way because the pipeline did not curate directions.

1. Glutaryl-CoA:(acceptor) 2,3-oxidoreductase (decarboxylating), EC 1.3.8.6, 1.3.99.7
   CO(2) + crotonoyl-CoA(4-) + a reduced electron-transfer flavoprotein ⇌ Electron-transferring flavoprotein + glutaryl-CoA(5-)  (intracellular)
   Genes: VNG_RS09755
   KEGG R02488

2. (S)-3-Hydroxybutanoyl-CoA hydro-lyase, EC 4.2.1.-, 4.2.1.116, 4.2.1.17, 4.2.1.55
   H2O + crotonoyl-CoA(4-) ⇌ (S)-3-hydroxybutanoyl-CoA(4-)  (intracellular)
   Genes: VNG_RS05125
   KEGG R03026

3. (S)-3-Hydroxybutanoyl-CoA:NAD+ oxidoreductase, EC 1.1.1.157, 1.1.1.211, 1.1.1.35
   H(+) + NADH(2-) + acetoacetyl-CoA(4-) ⇌ (S)-3-hydroxybutanoyl-CoA(4-) + NAD(+)  (intracellular)
   Genes: VNG_RS02695 or VNG_RS05125
   KEGG R01975

4. 4-Trimethylammoniobutanal:NAD+ 1-oxidoreductase, EC 1.2.1.3, 1.2.1.47
   H2O + NAD(+) + 4-trimethylammoniobutanal ⇌ 2 H(+) + NADH(2-) + 4-(trimethylammonio)butanoate  (intracellular)
   Genes: VNG_RS03030 or VNG_RS09835
   KEGG R03283